Phosphatidylcholine Biosynthesis PC(16:1(9Z)/14:0) (SMP0166427, PW168096)

Organism: Rattus norvegicus
Category: Metabolite Pathway / Metabolic
Propagated by homology from PW015203

Description:
Phosphatidylcholines (PC) are a class of phospholipids that incorporate a phosphocholine headgroup into a diacylglycerol backbone. They are the most abundant phospholipid in eukaryotic cell membranes and has both structural and signalling roles. In eukaryotes, there exist two phosphatidylcholine biosynthesis pathways: the Kennedy pathway and the methylation pathway. The Kennedy pathway begins with the direct phosphorylation of free choline into phosphocholine followed by conversion into CDP-choline and subsequently phosphatidylcholine. It is the major synthesis route in animals. The methylation pathway involves the 3 successive methylations of phosphatidylethanolamine to form phosphatidylcholine. The first reaction of the Kennedy pathway involves the cytosol-localized enzyme choline/ethanolamine kinase catalyzing the conversion of choline into phosphocholine. Second, choline-phosphate cytidylyltransferase, localized to the endoplasmic reticulum membrane, catalyzes the conversion of phosphocholine to CDP-choline. Last, choline/ethanolaminephosphotransferase catalyzes phosphatidylcholine biosynthesis from CDP-choline. It requires either magnesium or manganese ions as cofactors. A parallel Kennedy pathway forms phosphatidylethanolamine from ethanolamine - the only difference being a different enzyme, ethanolamine-phosphate cytidylyltransferase, catalyzing the second step. Phosphatidylethanolamine is also synthesized from phosphatidylserine in the mitochondrial membrane by phosphatidylserine decarboxylase. Phosphatidylethanolamine funnels into the methylation pathway in which phosphatidylethanolamine N-methyltransferase (PEMT) then catalyzes three sequential N-methylation steps to convert phosphatidylethanolamine to phosphatidylcholine. PEMT uses S-adenosyl-L-methionine as a methyl donor.

Reactions among these elements:
1. Ethanolamine + Adenosine triphosphate => O-Phosphoethanolamine + Adenosine diphosphate + Hydrogen Ion; catalysed by Choline/ethanolamine kinase (Chka)
2. Cytidine triphosphate + O-Phosphoethanolamine => Pyrophosphate + CDP-ethanolamine; catalysed by Ethanolamine-phosphate cytidylyltransferase (Pcyt2)
3. CDP-ethanolamine + DG(16:1(9Z)/14:0/0:0) => Cytidine monophosphate + PE(16:1(9Z)/14:0); catalysed by Choline/ethanolaminephosphotransferase
4. S-Adenosylmethionine + PE(16:1(9Z)/14:0) => S-Adenosylhomocysteine + PE-NMe(16:1(9Z)/14:0); catalysed by Phosphatidylethanolamine N-methyltransferase
5. PE-NMe(16:1(9Z)/14:0) + S-Adenosylmethionine => PE-NMe2(16:1(9Z)/14:0) + S-Adenosylhomocysteine; catalysed by Phosphatidylethanolamine N-methyltransferase
6. S-Adenosylmethionine + PE-NMe2(16:1(9Z)/14:0) => S-Adenosylhomocysteine + PC(16:1(9Z)/14:0); catalysed by Phosphatidylethanolamine N-methyltransferase
7. Choline + Adenosine triphosphate => Phosphorylcholine + Adenosine diphosphate; catalysed by Choline/ethanolamine kinase (Chka)
8. Phosphorylcholine + Cytidine triphosphate + Hydrogen Ion => CDP-Choline + Pyrophosphate; catalysed by Choline-phosphate cytidylyltransferase (Pcyt1a)
9. CDP-Choline + DG(16:1(9Z)/14:0/0:0) => Cytidine monophosphate + Hydrogen Ion + PC(16:1(9Z)/14:0); catalysed by Choline/ethanolaminephosphotransferase
10. Phosphorylcholine => CDP-Choline; catalysed by Choline-phosphate cytidylyltransferase A (Pcyt2)
11. PS(16:1(9Z)/14:0) + Hydrogen Ion => PE(16:1(9Z)/14:0) + Carbon dioxide; catalysed by phosphatidylserine decarboxylase, Phosphatidylserine decarboxylase

Proteins:
Ethanolamine-phosphate cytidylyltransferase (Pcyt2, Q6AZ30); Ethanolamine-phosphate cytidylyltransferase (Pcyt2, O88637); Phosphatidylethanolamine N-methyltransferase (Pemt, Q08388); Phosphatidylethanolamine N-methyltransferase (Pemt, Q5BK89); Choline-phosphate cytidylyltransferase; Choline/ethanolamine kinase; Choline/EthanolaminePhosphoTransferase

Genes in the diagram:
Pcyt1b, Etnk2, Selenoi, Pisd

Metabolites:
Adenosine diphosphate; Adenosine triphosphate; Carbon dioxide; CDP-Choline; CDP-ethanolamine; Choline; Cytidine monophosphate; Cytidine triphosphate; DG(16:1(9Z)/14:0/0:0); Ethanolamine; Hydrogen Ion; O-Phosphoethanolamine; PC(16:1(9Z)/14:0); PE(16:1(9Z)/14:0); PE-NMe(16:1(9Z)/14:0); PE-NMe2(16:1(9Z)/14:0); Phosphorylcholine; PS(16:1(9Z)/14:0); Pyrophosphate; S-Adenosylhomocysteine; S-Adenosylmethionine

References:
PMID 10493918, PMID 15489334, PMID 22673903, PMID 15057822, PMID 15632090